One subsystem of Gut microbiome atlas model msp_0132, a genome-scale metabolic model of Coprobacillus cateniformis (metagenomic species pangenome msp_0132): 17 reactions.
The model file names no subsystems; reactions are grouped by the subsystem or pathway that their identifiers have in BiGG, VMH, KEGG or MetaCyc, so a group may be only a fragment of its pathway.

1. L-Serine hydro-lyase (adding indoleglycerol-phosphate), EC 4.2.1.20
   L-Serine + indol → H2O + L-Tryptophan  (cytosol)

2. L-Arogenate hydro-lyase (decarboxylating), EC 4.2.1.51, 4.2.1.91
   H+ + Pretyrosine → H2O + CO2 + L-Phenylalanine  (cytosol)

3. Phosphoenolpyruvate:D-erythrose-4-phosphate, EC 2.5.1.54, 4.1.2.15
   H2O + Phosphoenolpyruvate + D-Erythrose4-phosphate → Phosphate + H+ + DAHP  (cytosol)

4. 2-Dehydro-3-deoxy-D-arabino-heptonate 7-phosphate phosphate-lyase, EC 4.2.3.4, 4.6.1.3
   DAHP → Phosphate + H+ + 5-Dehydroquinate  (cytosol)

5. 3-Dehydroquinate hydro-lyase, EC 4.2.1.10
   5-Dehydroquinate → H2O + 3-Dehydroshikimate  (cytosol)

6. (1S,2R)-1-C-(indol-3-yl)glycerol 3-phosphate, EC 4.1.2.8, 4.2.1.20
   Glyceraldehyde3-phosphate + indol → Indoleglycerol phosphate  (cytosol)

7. ATP:shikimate 3-phosphotransferase, EC 2.7.1.71
   ATP + Shikimate → ADP + 3-phosphoshikimate  (cytosol)

8. Phosphoenolpyruvate:3-phosphoshikimate, EC 2.5.1.19
   Phosphoenolpyruvate + 3-phosphoshikimate ⇌ Phosphate + H+ + 5-O--1-Carboxyvinyl-3-phosphoshikimate  (cytosol)

9. 5-O-(1-Carboxyvinyl)-3-phosphoshikimate phosphate-lyase, EC 4.2.3.5
   5-O--1-Carboxyvinyl-3-phosphoshikimate → Phosphate + H+ + Chorismate  (cytosol)

10. Chorismate pyruvate-lyase (amino-accepting), EC 4.1.3.27
   NH3 + Chorismate → H2O + Pyruvate + H+ + Anthranilate  (cytosol)

11. N-(5-Phospho-D-ribosyl)anthranilate:pyrophosphate, EC 2.4.2.18
   Anthranilate + PRPP → PPi + N-5-phosphoribosyl-anthranilate  (cytosol)

12. N-(5-Phospho-beta-D-ribosyl)anthranilate ketol-isomerase, EC 5.3.1.24
   N-5-phosphoribosyl-anthranilate ⇌ 1-(2-carboxyphenylamino)-1-deoxyribulose 5-phosphate  (cytosol)

13. 1-(2-Carboxyphenylamino)-1-deoxy-D-ribulose-5-phosphate, EC 4.1.1.48
   H+ + 1-(2-carboxyphenylamino)-1-deoxyribulose 5-phosphate → H2O + CO2 + Indoleglycerol phosphate  (cytosol)

14. Chorismate pyruvate-lyase (amino-accepting), EC 4.1.3.27
   L-Glutamine + Chorismate → Pyruvate + L-Glutamate + H+ + Anthranilate  (cytosol)

15. Chorismate pyruvatemutase, EC 5.4.99.5
   Chorismate → Prephenate  (cytosol)

16. Prephenate hydro-lyase (decarboxylating), EC 4.2.1.51, 4.2.1.91
   H+ + Prephenate → H2O + CO2 + Phenylpyruvate  (cytosol)

17. Prephenate:NAD+ oxidoreductase(decarboxylating), EC 1.3.1.12, 1.3.1.43, 1.3.1.52
   NAD + Prephenate → NADH + CO2 + p-hydroxyphenylpyruvate  (cytosol)

Subsystem: Phenylalanine, tyrosine and tryptophan biosynthesis